Peptide metabolism in Homo sapiens (part 1 of 2)
Subsystem of blankName (saracardoso/Metabolic_Models), a genome-scale metabolic model of Homo sapiens. It holds 242 reactions.

- 2 H2O + Alanyl-Arginyl-Cysteine -> alanine + arginine + cysteine in the cytosol. Metabolism (Formation/Degradation) of AlaArgCys, no gene assigned. Closed in the default model.
- 2 H2O + Alanyl-Asparaginyl-Leucine <-> alanine + asparagine + leucine in the cytosol. Metabolism (Formation/Degradation) of AlaAsnLeu, no gene assigned.
- 2 H2O + Glutaminyl-Asparaginyl-Leucine <-> asparagine + glutamate + leucine in the cytosol. Metabolism (Formation/Degradation) of GluAsnLeu, no gene assigned.
- 2 H2O + Leucyl-Asparaginyl-Aspartate <-> asparagine + aspartate + leucine in the cytosol. Metabolism (Formation/Degradation) of LeuAsnAsp, no gene assigned.
- 2 H2O + Phenylalanyl-Phenylalaninyl-Asparagine <-> asparagine + 2 phenylalanine in the cytosol. Metabolism (Formation/Degradation) of PhePheAsn, no gene assigned.
- arginine + D-alanyl-D-alanine -> H2O + Arginyl-Alanyl-Alanine in the cytosol. Metabolism (Formation/Degradation) of ArgAlaAla, no gene assigned. MetaNetX MNXR154704. Closed in the default model.
- arginine + Glycyl-Glycine -> H2O + Arginyl-Glycyl-Glycine in the cytosol. Metabolism (Formation/Degradation) of ArgGlyGly, no gene assigned. Closed in the default model.
- 2 H2O + Alanyl-Arginyl-Glycine -> alanine + arginine + glycine in the cytosol. Metabolism (Formation/Degradation) of AlaArgGly, no gene assigned. Closed in the default model.
- 2 H2O + Alanyl-Glycyl-Lysine -> alanine + glycine + lysine in the cytosol. Metabolism (Formation/Degradation) of AlaGlyLys, no gene assigned. Closed in the default model.
- 2 H2O + Tryptophanyl-Isoleucyl-Lysine <-> isoleucine + lysine + tryptophan in the cytosol. Metabolism (Formation/Degradation) of TrpIleLys, no gene assigned.
- 2 H2O + Tryptophanyl-Isoleucyl-Tryptophan <-> isoleucine + 2 tryptophan in the cytosol. Metabolism (Formation/Degradation) of TrpIleTrp, no gene assigned.
- tryptophan + Glycylleucine -> H2O + Tryptophanyl-Glycyl-Leucine in the cytosol. Metabolism (Formation/Degradation) of TrpGlyLeu, no gene assigned. Closed in the default model.
- tryptophan + Glycyl-Phenylalanine -> H2O + Tryptophanyl-Glycyl-Phenylalanine in the cytosol. Metabolism (Formation/Degradation) of TrpGlyPhe, no gene assigned. Closed in the default model.
- tryptophan + L-Prolinylglycine -> H+ + H2O + Tryptophanyl-Prolyl-Glycine in the cytosol. Metabolism (Formation/Degradation) of TrpProGly, no gene assigned. Closed in the default model.
- 2 H2O + Alanyl-Histidyl-Alanine -> 2 alanine + histidine in the cytosol. Metabolism (Formation/Degradation) of AlaHisAla, no gene assigned. Closed in the default model.
- 2 H2O + Prolyl-Histidyl-Tyrosine <-> H+ + histidine + proline + tyrosine in the cytosol. Metabolism (Formation/Degradation) of ProHistyr, no gene assigned.
- 2 H2O + Alanyl-Lysine-Threonine -> alanine + lysine + threonine in the cytosol. Metabolism (Formation/Degradation) of AlaLysThr, no gene assigned. Closed in the default model.
- 2 H2O + Arginyl-Alanine-Phenylalanine -> alanine + arginine + phenylalanine in the cytosol. Metabolism (Formation/Degradation) of ArgAlaPhe, no gene assigned. Closed in the default model.
- 2 H2O + Arginyl-Alanyl-Threonine -> alanine + arginine + threonine in the cytosol. Metabolism (Formation/Degradation) of ArgAlaThr, no gene assigned. Closed in the default model.
- H2O + Arginyl-Arginine -> 2 arginine in the cytosol. Metabolism (Formation/Degradation) of ArgArg, no gene assigned. Closed in the default model.
- 2 H2O + Arginyl-Arginyl-Lysine -> 2 arginine + lysine in the cytosol. Metabolism (Formation/Degradation) of ArgArgLys, no gene assigned. Closed in the default model.
- 2 H2O + Arginyl-Arginyl-Metheonine -> 2 arginine + methionine in the cytosol. Metabolism (Formation/Degradation) of ArgArgMet, no gene assigned. Closed in the default model.
- 2 H2O + Arginyl-Cystinyl-Glycine -> arginine + cysteine + glycine in the cytosol. Metabolism (Formation/Degradation) of ArgCysGly, no gene assigned. Closed in the default model.
- 2 H2O + Arginyl-Cystinyl-Serine -> arginine + cysteine + serine in the cytosol. Metabolism (Formation/Degradation) of ArgCysSer, no gene assigned. Closed in the default model.
- 2 H2O + Arginyl-Glutamyl-Glutamate -> arginine + 2 glutamate in the cytosol. Metabolism (Formation/Degradation) of ArgGluGlu, no gene assigned. Closed in the default model.
- 2 H2O + Arginyl-Glutamyl-Proline -> arginine + glutamate + proline in the cytosol. Metabolism (Formation/Degradation) of ArgGluPro, no gene assigned. Closed in the default model.
- 2 H2O + Arginyl-Histidyl-Threonine -> arginine + histidine + threonine in the cytosol. Metabolism (Formation/Degradation) of ArgHisThr, no gene assigned. Closed in the default model.
- 2 H2O + Arginyl-Leucyl-Phenylalanine -> arginine + leucine + phenylalanine in the cytosol. Metabolism (Formation/Degradation) of ArgLeuPhe, no gene assigned. Closed in the default model.
- 2 H2O + Arginyl-Lysyl-Aspartate -> arginine + aspartate + lysine in the cytosol. Metabolism (Formation/Degradation) of ArgLysAsp, no gene assigned. Closed in the default model.
- 2 H2O + Arginyl-Phenylalanine-Arginine -> 2 arginine + phenylalanine in the cytosol. Metabolism (Formation/Degradation) of ArgPheArg, no gene assigned. Closed in the default model.
- 2 H2O + Arginyl-Prolyl-Methionine -> arginine + methionine + proline in the cytosol. Metabolism (Formation/Degradation) of ArgProMet, no gene assigned. Closed in the default model.
- 2 H2O + Arginyl-Prolyl-Threonine -> arginine + proline + threonine in the cytosol. Metabolism (Formation/Degradation) of ArgProThr, no gene assigned. Closed in the default model.
- 2 H2O + Arginyl-Seryl-Serine -> arginine + 2 serine in the cytosol. Metabolism (Formation/Degradation) of ArgSerSer, no gene assigned. Closed in the default model.
- 2 H2O + Argtyrval -> arginine + tyrosine + valine in the cytosol. Metabolism (Formation/Degradation) of ArgtyrVal, no gene assigned. Closed in the default model.
- 2 H2O + Arginyl-Valyl-Cysteine -> arginine + cysteine + valine in the cytosol. Metabolism (Formation/Degradation) of ArgValCys, no gene assigned. Closed in the default model.
- 2 H2O + Arginyl-Valyl-Tryptophan -> arginine + tryptophan + valine in the cytosol. Metabolism (Formation/Degradation) of ArgValTrp, no gene assigned. Closed in the default model.
- 2 H2O + Asparaginyl-Asparaginyl-Arginine -> arginine + 2 asparagine in the cytosol. Metabolism (Formation/Degradation) of AsnAsnArg, no gene assigned. Closed in the default model.
- 2 H2O + Asparaginyl-Cysteinyl-Cysteine -> asparagine + 2 cysteine in the cytosol. Metabolism (Formation/Degradation) of AsnCysCys, no gene assigned. Closed in the default model.
- 2 H2O + Asparaginyl-Methionyl-Proline -> asparagine + methionine + proline in the cytosol. Metabolism (Formation/Degradation) of AsnMetPro, no gene assigned. Closed in the default model.
- 2 H2O + Asparaginyl-Phenylalanyl-Aspartate -> asparagine + aspartate + phenylalanine in the cytosol. Metabolism (Formation/Degradation) of AsnPheAsp, no gene assigned. Closed in the default model.
- 2 H2O + Asparaginyl-Phenylalanyl-Cysteine -> asparagine + cysteine + phenylalanine in the cytosol. Metabolism (Formation/Degradation) of AsnPheCys, no gene assigned. Closed in the default model.
- 2 H2O + Asparaginyl-Tyrosyl-Glycine -> asparagine + glycine + tyrosine in the cytosol. Metabolism (Formation/Degradation) of AsntyrGly, no gene assigned. Closed in the default model.
- 2 H2O + Asparaginyl-Tyrosyl-Phenylalanine -> asparagine + phenylalanine + tyrosine in the cytosol. Metabolism (Formation/Degradation) of AsntyrPhe, no gene assigned. Closed in the default model.
- 2 H2O + Asparaginyl-Tyrosyl-Threonine -> asparagine + threonine + tyrosine in the cytosol. Metabolism (Formation/Degradation) of AsntyrThr, no gene assigned. Closed in the default model.
- 2 H2O + Asparaginyl-Alanyl-Arginine -> alanine + arginine + aspartate in the cytosol. Metabolism (Formation/Degradation) of AspAlaArg, no gene assigned. Closed in the default model.
- 2 H2O + Aspartyl-Asparaginyl-Glutamate -> asparagine + aspartate + glutamate in the cytosol. Metabolism (Formation/Degradation) of AspAsnGlu, no gene assigned. Closed in the default model.
- H2O + Aspartyl-Glutamate -> aspartate + glutamate in the cytosol. Metabolism (Formation/Degradation) of AspGlu, no gene assigned. Closed in the default model.
- 2 H2O + Aspartyl-Glutamyl-Proline -> aspartate + glutamate + proline in the cytosol. Metabolism (Formation/Degradation) of AspGluPro, no gene assigned. Closed in the default model.
- 2 H2O + Aspartyl-Glutamyl-Tryptophan -> aspartate + glutamate + tryptophan in the cytosol. Metabolism (Formation/Degradation) of AspGluTrp, no gene assigned. Closed in the default model.
- 2 H2O + Aspartyl-Histidyl-Cysteine -> aspartate + cysteine + histidine in the cytosol. Metabolism (Formation/Degradation) of AspHisCys, no gene assigned. Closed in the default model.
- 2 H2O + Aspartyl-Histidyl-Proline -> aspartate + histidine + proline in the cytosol. Metabolism (Formation/Degradation) of AspHisPro, no gene assigned. Closed in the default model.
- 2 H2O + Aspartyl-Lysyl-Glutamate -> aspartate + glutamate + lysine in the cytosol. Metabolism (Formation/Degradation) of AspLysGlu, no gene assigned. Closed in the default model.
- 2 H2O + Aspartyl-Lysyl-Histidine -> aspartate + histidine + lysine in the cytosol. Metabolism (Formation/Degradation) of AspLysHis, no gene assigned. Closed in the default model.
- 2 H2O + Aspartyl-Methionyl-Aspartate -> 2 aspartate + methionine in the cytosol. Metabolism (Formation/Degradation) of AspMetAsp, no gene assigned. Closed in the default model.
- 2 H2O + Aspartyl-Prolyl-Lysine -> aspartate + lysine + proline in the cytosol. Metabolism (Formation/Degradation) of AspProLys, no gene assigned. Closed in the default model.
- 2 H2O + Aspartyl-Valyl-Asparagine -> asparagine + aspartate + valine in the cytosol. Metabolism (Formation/Degradation) of AspValAsn, no gene assigned. Closed in the default model.
- 2 H2O + Cystyl-Asparaginyl-Methionine -> asparagine + cysteine + methionine in the cytosol. Metabolism (Formation/Degradation) of CysAsnMet, no gene assigned. Closed in the default model.
- 2 H2O + Cystyl-Aspartyl-Phenylalanine -> aspartate + cysteine + phenylalanine in the cytosol. Metabolism (Formation/Degradation) of CysAspPhe, no gene assigned. Closed in the default model.
- H2O + Cystyl-Cysteine -> 2 cysteine in the cytosol. Metabolism (Formation/Degradation) of CysCys, no gene assigned. Closed in the default model.
- 2 H2O + Cystyl-Glutaminyl-Methionine -> cysteine + glutamine + methionine in the cytosol. Metabolism (Formation/Degradation) of CysGlnMet, no gene assigned. Closed in the default model.
- 2 H2O + Cystyl-Glutamyl-Histidine -> cysteine + glutamate + histidine in the cytosol. Metabolism (Formation/Degradation) of CysGluHis, no gene assigned. Closed in the default model.
- 2 H2O + Cystyl-Glutamyl-Tryptophan -> cysteine + glutamate + tryptophan in the cytosol. Metabolism (Formation/Degradation) of CysGluTrp, no gene assigned. Closed in the default model.
- 2 H2O + Cystyl-Leucyl-Threonine -> cysteine + leucine + threonine in the cytosol. Metabolism (Formation/Degradation) of CysLeuThr, no gene assigned. Closed in the default model.
- 2 H2O + Cystyl-Seryl-Methionine -> cysteine + methionine + serine in the cytosol. Metabolism (Formation/Degradation) of CysSerMet, no gene assigned. Closed in the default model.
- 2 H2O + Cystyl-Tyrosyl-Asparagine -> asparagine + cysteine + tyrosine in the cytosol. Metabolism (Formation/Degradation) of CystyrAsn, no gene assigned. Closed in the default model.
- 2 H2O + Glutaminyl-Asparaginyl-Glutamine -> asparagine + 2 glutamine in the cytosol. Metabolism (Formation/Degradation) of GlnAsnGln, no gene assigned. Closed in the default model.
- 2 H2O + Glutaminyl-Histidyl-Histidine -> glutamine + 2 histidine in the cytosol. Metabolism (Formation/Degradation) of GlnHisHis, no gene assigned. Closed in the default model.
- 2 H2O + Glutaminyl-Histidyl-Lysine -> glutamine + histidine + lysine in the cytosol. Metabolism (Formation/Degradation) of GlnHisLys, no gene assigned. Closed in the default model.
- 2 H2O + Glutaminyl-Lysyl-Lysine -> glutamine + 2 lysine in the cytosol. Metabolism (Formation/Degradation) of GlnLysLys, no gene assigned. Closed in the default model.
- 2 H2O + Glutaminyl-Lysyl-Tryptophan -> glutamine + lysine + tryptophan in the cytosol. Metabolism (Formation/Degradation) of GlnLysTrp, no gene assigned. Closed in the default model.
- 2 H2O + Glutaminyl-Prolyl-Glutamate -> glutamate + glutamine + proline in the cytosol. Metabolism (Formation/Degradation) of GlnProGlu, no gene assigned. Closed in the default model.
- 2 H2O + Glutaminyl-Tryptophanyl-Glutamate -> glutamate + glutamine + tryptophan in the cytosol. Metabolism (Formation/Degradation) of GlnTrpGlu, no gene assigned. Closed in the default model.
- 2 H2O + Glutaminyl-Tyrosyl-Leucine -> glutamine + leucine + tyrosine in the cytosol. Metabolism (Formation/Degradation) of GlntyrLeu, no gene assigned. Closed in the default model.
- 2 H2O + Glutaminyl-Arginyl-Leucine -> arginine + glutamate + leucine in the cytosol. Metabolism (Formation/Degradation) of GluArgLeu, no gene assigned. Closed in the default model.
- H2O + Glutamyl-Glutamate -> 2 glutamate in the cytosol. Metabolism (Formation/Degradation) of GluGlu, no gene assigned. Closed in the default model.
- 2 H2O + Glutamyl-Isoleucyl-Lysine -> glutamate + isoleucine + lysine in the cytosol. Metabolism (Formation/Degradation) of GluIleLys, no gene assigned. Closed in the default model.
- H2O + Glutamyl-Leucine -> glutamate + leucine in the cytosol. Metabolism (Formation/Degradation) of GluLeu, no gene assigned. Closed in the default model.
- H2O + Glutamyl-Methionine -> glutamate + methionine in the cytosol. Metabolism (Formation/Degradation) of GluMet, no gene assigned. Closed in the default model.
- 2 H2O + Glutamyl-Methioninyl-Histidine -> glutamate + histidine + methionine in the cytosol. Metabolism (Formation/Degradation) of GluMetHis, no gene assigned. Closed in the default model.
- H2O + Glutamyl-Threonine -> glutamate + threonine in the cytosol. Metabolism (Formation/Degradation) of GluThr, no gene assigned. Closed in the default model.
- 2 H2O + Glutamyl-Threonyl-Lysine -> glutamate + lysine + threonine in the cytosol. Metabolism (Formation/Degradation) of GluThrLys, no gene assigned. Closed in the default model.
- 2 H2O + Glutamyl-Tryptophanyl-Alanine -> alanine + glutamate + tryptophan in the cytosol. Metabolism (Formation/Degradation) of GluTrpAla, no gene assigned. Closed in the default model.
- 2 H2O + Glycyl-Histidyl-Asparagine -> asparagine + glycine + histidine in the cytosol. Metabolism (Formation/Degradation) of GlyHisAsn, no gene assigned. Closed in the default model.
- 2 H2O + Glycyl-Histidyl-Lysine -> glycine + histidine + lysine in the cytosol. Metabolism (Formation/Degradation) of GlyHisLys, no gene assigned. Closed in the default model.
- 2 H2O + Glycyl-Lysyl-Cysteine -> cysteine + glycine + lysine in the cytosol. Metabolism (Formation/Degradation) of GlyLysCys, no gene assigned. Closed in the default model.
- 2 H2O + Glycyl-Lysyl-Phenylalanine -> glycine + lysine + phenylalanine in the cytosol. Metabolism (Formation/Degradation) of GlyLysPhe, no gene assigned. Closed in the default model.
- 2 H2O + Glycyl-Tyrosyl-Lysine -> glycine + lysine + tyrosine in the cytosol. Metabolism (Formation/Degradation) of GlytyrLys, no gene assigned. Closed in the default model.
- 2 H2O + Glycyl-Valyl-Histidine -> glycine + histidine + valine in the cytosol. Metabolism (Formation/Degradation) of GlyValHis, no gene assigned. Closed in the default model.
- 2 H2O + Histidyl-Arginyl-Cysteine -> arginine + cysteine + histidine in the cytosol. Metabolism (Formation/Degradation) of HisArgCys, no gene assigned. Closed in the default model.
- 2 H2O + Histidyl-Arginyl-Serine -> arginine + histidine + serine in the cytosol. Metabolism (Formation/Degradation) of HisArgSer, no gene assigned. Closed in the default model.
- H2O + Histidyl-Aspartate -> aspartate + histidine in the cytosol. Metabolism (Formation/Degradation) of HisAsp, no gene assigned. Closed in the default model.
- 2 H2O + Histidyl-Cystyl-Cysteine -> 2 cysteine + histidine in the cytosol. Metabolism (Formation/Degradation) of HisCysCys, no gene assigned. Closed in the default model.
- 2 H2O + Histidyl-Glutaminyl-Alanine -> alanine + glutamine + histidine in the cytosol. Metabolism (Formation/Degradation) of HisGlnAla, no gene assigned. Closed in the default model.
- H2O + Histidyl-Glutamate -> glutamate + histidine in the cytosol. Metabolism (Formation/Degradation) of HisGlu, no gene assigned. Closed in the default model.
- 2 H2O + Histidyl-Glutamyl-Glutamine -> glutamate + glutamine + histidine in the cytosol. Metabolism (Formation/Degradation) of HisGluGln, no gene assigned. Closed in the default model.
- 2 H2O + Histidyl-Lysyl-Lysine -> glycine + histidine + lysine in the cytosol. Metabolism (Formation/Degradation) of HisGlyLys, no gene assigned. Closed in the default model.
- 2 H2O + Histidyl-Histidyl-Lysine -> 2 histidine + lysine in the cytosol. Metabolism (Formation/Degradation) of HisHisLys, no gene assigned. Closed in the default model.
- 2 H2O + Histidyl-Lysyl-Alanine -> alanine + histidine + lysine in the cytosol. Metabolism (Formation/Degradation) of HisLysAla, no gene assigned. Closed in the default model.
- 2 H2O + Histidyl-Lysyl-Glutamate -> glutamate + histidine + lysine in the cytosol. Metabolism (Formation/Degradation) of HisLysGlu, no gene assigned. Closed in the default model.
- 2 H2O + Histidyl-Lysyl-Isoleucine -> histidine + isoleucine + lysine in the cytosol. Metabolism (Formation/Degradation) of HisLysIle, no gene assigned. Closed in the default model.
- 2 H2O + Histidyl-Lysyl-Threonine -> histidine + lysine + threonine in the cytosol. Metabolism (Formation/Degradation) of HisLysThr, no gene assigned. Closed in the default model.
- 2 H2O + Histidyl-Lysyl-Valine -> histidine + lysine + valine in the cytosol. Metabolism (Formation/Degradation) of HisLysVal, no gene assigned. Closed in the default model.
- H2O + Histidyl-Methionine -> histidine + methionine in the cytosol. Metabolism (Formation/Degradation) of HisMet, no gene assigned. Closed in the default model.
- 2 H2O + Histidyl-Methionyl-Glutamine -> glutamine + histidine + methionine in the cytosol. Metabolism (Formation/Degradation) of HisMetGln, no gene assigned. Closed in the default model.
- 2 H2O + Histidyl-Phenylalanyl-Arginine -> arginine + histidine + phenylalanine in the cytosol. Metabolism (Formation/Degradation) of HisPheArg, no gene assigned. Closed in the default model.
- 2 H2O + Histidyl-Prolyl-Lysine -> histidine + lysine + proline in the cytosol. Metabolism (Formation/Degradation) of HisProLys, no gene assigned. Closed in the default model.
- 2 H2O + Histidyl-Tryptophanyl-Histidine -> 2 histidine + tryptophan in the cytosol. Metabolism (Formation/Degradation) of HisTrpHis, no gene assigned. Closed in the default model.
- 2 H2O + Isoleucyl-Arginyl-Isoleucine -> arginine + 2 isoleucine in the cytosol. Metabolism (Formation/Degradation) of IleArgIle, no gene assigned. Closed in the default model.
- 2 H2O + Isoleucyl-Asparaginyl-Histidine -> asparagine + histidine + isoleucine in the cytosol. Metabolism (Formation/Degradation) of IleAsnHis, no gene assigned. Closed in the default model.
- H2O + Isolecyl-Aspartate -> aspartate + isoleucine in the cytosol. Metabolism (Formation/Degradation) of IleAsp, no gene assigned. Closed in the default model.
- 2 H2O + Isolecyl-Glutaminyl-Glutamate -> glutamate + glutamine + isoleucine in the cytosol. Metabolism (Formation/Degradation) of IleGlnGlu, no gene assigned. Closed in the default model.
- 2 H2O + Isolecyl-Glycyl-Arginine -> arginine + glycine + isoleucine in the cytosol. Metabolism (Formation/Degradation) of IleGlyArg, no gene assigned. Closed in the default model.
- 2 H2O + Isolecyl-Prolyl-Lysine -> isoleucine + lysine + proline in the cytosol. Metabolism (Formation/Degradation) of IleProLys, no gene assigned. Closed in the default model.
- 2 H2O + Isolecyl-Seryl-Arginine -> arginine + isoleucine + serine in the cytosol. Metabolism (Formation/Degradation) of IleSerArg, no gene assigned. Closed in the default model.
- 2 H2O + Isolecyl-Tryptophanyl-Tyrosine -> isoleucine + tryptophan + tyrosine in the cytosol. Metabolism (Formation/Degradation) of IleTrptyr, no gene assigned. Closed in the default model.
- 2 H2O + Leucyl-Alanyl-Arginine -> alanine + arginine + leucine in the cytosol. Metabolism (Formation/Degradation) of LeuAlaArg, no gene assigned. Closed in the default model.
- 2 H2O + Leucyl-Aspartyl-Lysine -> aspartate + leucine + lysine in the cytosol. Metabolism (Formation/Degradation) of LeuAspLys, no gene assigned. Closed in the default model.
- 2 H2O + Leucyl-Leucyl-Tryptophan -> 2 leucine + tryptophan in the cytosol. Metabolism (Formation/Degradation) of LeuLeuTrp, no gene assigned. Closed in the default model.
- H2O + Leucyl-Proline -> leucine + proline in the cytosol. Metabolism (Formation/Degradation) of LeuPro, no gene assigned. Closed in the default model.
- 2 H2O + Leucyl-Prolyl-Arginine -> arginine + leucine + proline in the cytosol. Metabolism (Formation/Degradation) of LeuProArg, no gene assigned. Closed in the default model.
- 2 H2O + Leucyl-Seryl-Tryptophan -> leucine + serine + tryptophan in the cytosol. Metabolism (Formation/Degradation) of LeuSerTrp, no gene assigned. Closed in the default model.
- H2O + Leucyl-Tryptophan -> leucine + tryptophan in the cytosol. Metabolism (Formation/Degradation) of LeuTrp, no gene assigned. Closed in the default model.